One subsystem of 657317.3 (emmamglass/Bacterial_Pathogens_GENRE_Database), a genome-scale metabolic model of Agathobacter rectalis M104/1: 8 reactions and 16 genes.
The model file names no subsystems; reactions are grouped by the subsystem or pathway that their identifiers have in BiGG, VMH, KEGG or MetaCyc, so a group may be only a fragment of its pathway.
Identifiers like cthd:CDO33_10095 are KEGG genes, often of other species, which seem to stand in for this genome's matching genes.

1. Glyoxalase Ii, EC 3.1.2.6
   (R)-S-Lactoylglutathione + H2O <-> D-Lactate + GSH + H+  (cytosol)
   Genes: cthd:CDO33_10095 or era:ERE_11270 or haxi:HAALTHF_35130n or paej:H70737_11670 or bths:CNY62_06650 or dbr:Deba_0965

2. (R)-S-Lactoylglutathione methylglyoxal-lyase (isomerizing), EC 4.4.1.5
   (R)-S-Lactoylglutathione <-> 2-Oxopropanal + GSH  (cytosol)
   Genes: mhw:ACT01_03030 or efc:EFAU004_01644 or mmed:Mame_04769 or ert:EUR_10420

3. 'malic' enzyme, EC 1.1.1.38, 1.1.1.39
   L-Malate + NAD <-> NADH + CO2 + Pyruvate  (cytosol)
   Genes: era:ERE_16020

4. Ppdk, EC 2.7.9.1
   ATP + Phosphate + Pyruvate -> PPi + AMP + Phosphoenolpyruvate + 2 H+  (cytosol)
   Genes: ere:EUBREC_1857

5. NTP:pyruvate O2-phosphotransferase, EC 2.7.1.40
   NTP + Pyruvate <-> NDP + Phosphoenolpyruvate + H+  (cytosol)
   Genes: era:ERE_13640

6. Pyruvate Formate Lyase, EC 2.3.1.54
   CoA + Pyruvate <-> Acetyl-CoA + Formate  (cytosol)
   Genes: ere:EUBREC_0469

7. Oxaloacetate Carboxy-Lyase (Pyruvate-Forming), EC 1.1.1.38, 1.1.1.40, 4.1.1.112
   Oxaloacetate + H+ -> CO2 + Pyruvate  (cytosol)
   Genes: ere:EUBREC_1630

8. Acylphosphatase, EC 3.6.1.7
   H2O + Acetylphosphate -> Phosphate + Acetate + H+  (cytosol)
   Genes: ert:EUR_31040

Genes: cthd:CDO33_10095, era:ERE_11270, haxi:HAALTHF_35130n, paej:H70737_11670, bths:CNY62_06650, dbr:Deba_0965, mhw:ACT01_03030, efc:EFAU004_01644, mmed:Mame_04769, ert:EUR_10420, era:ERE_16020, ere:EUBREC_1857, era:ERE_13640, ere:EUBREC_0469, ere:EUBREC_1630, ert:EUR_31040

Subsystem: Pyruvate metabolism